Glycolysis / Gluconeogenesis - Escherichia coli O104:H4 2011C-3493 (EAEC)
KEGG pathway esl00010
Organism: Escherichia coli O104:H4 2011C-3493 (EAEC) (Prokaryotes > Bacteria > Enterobacteria > Escherichia)
The steps and any description are KEGG's general ones. This genome's genes are matched to them by orthology.
Class: Metabolism > Carbohydrate metabolism

[Glycolysis (Embden-Meyerhof pathway), glucose => pyruvate (module M00001, complete in this genome)]
1. alpha-D-Glucose => alpha-D-Glucose 6-phosphate. ATP + alpha-D-Glucose <=> ADP + alpha-D-Glucose 6-phosphate (R01786, EC 2.7.1.2). Catalysed by glucokinase: glk (O3K_07430).
2. alpha-D-Glucose 6-phosphate <=> D-Fructose 6-phosphate (R13199, EC 5.3.1.9). Catalysed by glucose-6-phosphate isomerase: pgi (O3K_23740).
3. D-Fructose 6-phosphate => D-Fructose 1,6-bisphosphate. ATP + D-Fructose 6-phosphate <=> ADP + D-Fructose 1,6-bisphosphate (R00756, EC 2.7.1.11). Catalysed by 6-phosphofructokinase 1: O3K_24285; 6-phosphofructokinase 2: O3K_11365.
4. D-Fructose 1,6-bisphosphate <=> Glycerone phosphate + D-Glyceraldehyde 3-phosphate (R01068, EC 4.1.2.13). Catalysed by fructose-bisphosphate aldolase, class II: O3K_04845; fructose-bisphosphate aldolase, class I: O3K_08960.
5. Glycerone phosphate <=> D-Glyceraldehyde 3-phosphate. D-Glyceraldehyde 3-phosphate <=> Glycerone phosphate (R01015, EC 5.3.1.1). Catalysed by triosephosphate isomerase (TIM): tpiA (O3K_24270).
6. D-Glyceraldehyde 3-phosphate <=> 3-Phospho-D-glyceroyl phosphate. D-Glyceraldehyde 3-phosphate + Orthophosphate + NAD+ <=> 3-Phospho-D-glyceroyl phosphate + NADH + H+ (R01061, EC 1.2.1.12). Catalysed by glyceraldehyde 3-phosphate dehydrogenase (phosphorylating): gapA (O3K_11065), O3K_13415.
7. 3-Phospho-D-glyceroyl phosphate <=> 3-Phospho-D-glycerate. ATP + 3-Phospho-D-glycerate <=> ADP + 3-Phospho-D-glyceroyl phosphate (R01512, EC 2.7.2.3). Catalysed by phosphoglycerate kinase: pgk (O3K_04840).
8. 3-Phospho-D-glycerate <=> 2-Phospho-D-glycerate. 2-Phospho-D-glycerate <=> 3-Phospho-D-glycerate (R01518, EC 5.4.2.11, 5.4.2.12). Catalysed by 2,3-bisphosphoglycerate-dependent phosphoglycerate mutase: gpmA (O3K_17895); 2,3-bisphosphoglycerate-independent phosphoglycerate mutase: O3K_00765; 2,3-bisphosphoglycerate-dependent phosphoglycerate mutase: O3K_21570.
9. 2-Phospho-D-glycerate <=> Phosphoenolpyruvate. 2-Phospho-D-glycerate <=> Phosphoenolpyruvate + H2O (R00658, EC 4.2.1.11). Catalysed by enolase 1/2/3: eno (O3K_05615).
10. Phosphoenolpyruvate => Pyruvate. ATP + Pyruvate <=> ADP + Phosphoenolpyruvate (R00200, EC 2.7.1.40). Catalysed by pyruvate kinase: O3K_11855, O3K_10660.

[Gluconeogenesis, oxaloacetate => fructose-6P (module M00003, complete in this genome)]
1. Oxaloacetate => Phosphoenolpyruvate. ATP + Oxaloacetate <=> ADP + Phosphoenolpyruvate + CO2 (R00341, EC 4.1.1.49). Catalysed by phosphoenolpyruvate carboxykinase (ATP): O3K_02055.
2. Phosphoenolpyruvate <=> 2-Phospho-D-glycerate. Reaction R00658 (eno), as in step 9 of module M00001.
3. 2-Phospho-D-glycerate <=> 3-Phospho-D-glycerate. Reaction R01518 (gpmA, O3K_00765, O3K_21570), as in step 8 of module M00001.
4. 3-Phospho-D-glycerate <=> 3-Phospho-D-glyceroyl phosphate. Reaction R01512 (pgk), as in step 7 of module M00001.
5. 3-Phospho-D-glyceroyl phosphate <=> D-Glyceraldehyde 3-phosphate. Reaction R01061 (gapA, O3K_13415), as in step 6 of module M00001.
6. D-Glyceraldehyde 3-phosphate <=> Glycerone phosphate. Reaction R01015 (tpiA), as in step 5 of module M00001.
7. Glycerone phosphate + D-Glyceraldehyde 3-phosphate <=> D-Fructose 1,6-bisphosphate. Reaction R01068 (O3K_04845, O3K_08960), as in step 4 of module M00001.
8. D-Fructose 1,6-bisphosphate => D-Fructose 6-phosphate. D-Fructose 1,6-bisphosphate + H2O <=> D-Fructose 6-phosphate + Orthophosphate (R00762, EC 3.1.3.11). Catalysed by fructose-1,6-bisphosphatase II: glpX (O3K_24240), O3K_04795; fructose-1,6-bisphosphatase I: O3K_22480.

[Pyruvate oxidation, pyruvate => acetyl-CoA (module M00307, complete in this genome)]
1. Pyruvate + Thiamin diphosphate => 2-(alpha-Hydroxyethyl)thiamine diphosphate. Pyruvate + Thiamin diphosphate <=> 2-(alpha-Hydroxyethyl)thiamine diphosphate + CO2 (R00014, EC 1.2.4.1). Catalysed by pyruvate dehydrogenase E1 component: aceE (O3K_20995).
2. 2-(alpha-Hydroxyethyl)thiamine diphosphate + Enzyme N6-(lipoyl)lysine <=> [Dihydrolipoyllysine-residue acetyltransferase] S-acetyldihydrolipoyllysine + Thiamin diphosphate (R03270, EC 1.2.4.1). Catalysed by pyruvate dehydrogenase E1 component: aceE.
3. [Dihydrolipoyllysine-residue acetyltransferase] S-acetyldihydrolipoyllysine <=> Acetyl-CoA + Enzyme N6-(dihydrolipoyl)lysine. Acetyl-CoA + Enzyme N6-(dihydrolipoyl)lysine <=> CoA + [Dihydrolipoyllysine-residue acetyltransferase] S-acetyldihydrolipoyllysine (R02569, EC 2.3.1.12). Catalysed by pyruvate dehydrogenase E2 component (dihydrolipoyllysine-residue acetyltransferase): aceF (O3K_20990).
- Alternative to steps 1-3: Pyruvate => Acetyl-CoA. Pyruvate + CoA + NAD+ <=> Acetyl-CoA + CO2 + NADH + H+ (R00209, EC 1.2.1.104). Catalysed by pyruvate dehydrogenase E1 component: aceE; dihydrolipoyl dehydrogenase: O3K_20985; pyruvate dehydrogenase E2 component (dihydrolipoyllysine-residue acetyltransferase): aceF. Alternatively: 2 Reduced ferredoxin + Acetyl-CoA + CO2 + 2 H+ <=> 2 Oxidized ferredoxin + Pyruvate + CoA (R01196, EC 1.2.7.1). Catalysed by pyruvate-ferredoxin/flavodoxin oxidoreductase: O3K_13585. Alternatively: Pyruvate + CoA + Oxidized flavodoxin <=> Acetyl-CoA + CO2 + Reduced flavodoxin (R10866, EC 1.2.8.1). Catalysed by pyruvate-ferredoxin/flavodoxin oxidoreductase: O3K_13585.
4. Enzyme N6-(dihydrolipoyl)lysine <=> Enzyme N6-(lipoyl)lysine. Enzyme N6-(dihydrolipoyl)lysine + NAD+ <=> Enzyme N6-(lipoyl)lysine + NADH + H+ (R07618, EC 1.8.1.4). Catalysed by dihydrolipoyl dehydrogenase: O3K_20985.

[Further reactions]
- alpha-D-Glucose <=> beta-D-Glucose (R01602, EC 5.1.3.3). Catalysed by aldose 1-epimerase: galM (O3K_17890), O3K_24470.
- beta-D-Glucose => beta-D-Glucose 6-phosphate. ATP + beta-D-Glucose <=> ADP + beta-D-Glucose 6-phosphate (R01600, EC 2.7.1.2). Catalysed by glucokinase: glk.
- alpha-D-Glucose 6-phosphate <=> beta-D-Glucose 6-phosphate (R02739, EC 5.1.3.15, 5.3.1.9). Catalysed by glucose-6-phosphate 1-epimerase: O3K_11060; glucose-6-phosphate isomerase: pgi.
- alpha-D-Glucose 6-phosphate <=> beta-D-Fructose 6-phosphate (R02740, EC 5.3.1.9). Catalysed by glucose-6-phosphate isomerase: pgi.
- Pyruvate <=> Phosphoenolpyruvate. ATP + Pyruvate + H2O <=> AMP + Phosphoenolpyruvate + Orthophosphate (R00199, EC 2.7.9.2). Catalysed by pyruvate, water dikinase: O3K_11720.
- Acetate => Acetyl-CoA. ATP + Acetate + CoA <=> AMP + Diphosphate + Acetyl-CoA (R00235, EC 6.2.1.1). Catalysed by acetyl-CoA synthetase: O3K_23505.
- Acetaldehyde <=> Acetate. Acetaldehyde + NADP+ + H2O <=> Acetate + NADPH + H+ (R00711, EC 1.2.1.-). Catalysed by aldehyde dehydrogenase: O3K_00905.
- Ethanol <=> Acetaldehyde. Ethanol + NADP+ <=> Acetaldehyde + NADPH + H+ (R00746, EC 1.1.1.2). Catalysed by alcohol/geraniol dehydrogenase (NADP+): O3K_22295; alcohol dehydrogenase (NADP+): O3K_19845.
- Ethanol <=> Acetaldehyde. Ethanol + NAD+ <=> Acetaldehyde + NADH + H+ (R00754, EC 1.1.1.1). Catalysed by S-(hydroxymethyl)glutathione dehydrogenase / alcohol dehydrogenase: O3K_19695; alcohol dehydrogenase: O3K_07185; acetaldehyde dehydrogenase / alcohol dehydrogenase: O3K_14440; alcohol dehydrogenase, propanol-preferring: O3K_13105; alcohol dehydrogenase: O3K_00900.
- D-Glucose 1-phosphate => alpha-D-Glucose. D-Glucose 1-phosphate + H2O <=> alpha-D-Glucose + Orthophosphate (R00947, EC 3.1.3.10). Catalysed by glucose-1-phosphatase: O3K_16335; glucose-1-phosphatase: O3K_24465.
- D-Glucose 1-phosphate <=> alpha-D-Glucose 6-phosphate (R00959, EC 5.4.2.2). Catalysed by phosphoglucomutase: O3K_18195.
- D-Glucose => alpha-D-Glucose 6-phosphate. Protein N(pi)-phospho-L-histidine + D-Glucose <=> Protein histidine + alpha-D-Glucose 6-phosphate (R02738, EC 2.7.1.199). Catalysed by sugar PTS system EIIA component: O3K_07315; glucose PTS system EIICB or EIICBA component: O3K_15055; maltose/glucose PTS system EIICB component: O3K_12130, O3K_22220.
- Salicin => Salicin 6-phosphate. Protein N(pi)-phospho-L-histidine + Salicin <=> Protein histidine + Salicin 6-phosphate (R04394, EC 2.7.1.-). Catalysed by beta-glucoside (arbutin/salicin/cellobiose) PTS system EIICB component: O3K_06000; sugar PTS system EIIA component: O3K_07315.
- Salicin 6-phosphate => beta-D-Glucose 6-phosphate. Salicin 6-phosphate + H2O <=> Salicyl alcohol + beta-D-Glucose 6-phosphate (R05134, EC 3.2.1.86). Catalysed by 6-phospho-beta-glucosidase: O3K_11295; 6-phospho-beta-glucosidase: celA (O3K_12810), O3K_04960, O3K_05995, O3K_25240.
- Arbutin => Arbutin 6-phosphate. Protein N(pi)-phospho-L-histidine + Arbutin <=> Protein histidine + Arbutin 6-phosphate (R05132, EC 2.7.1.-). Catalysed by beta-glucoside (arbutin/salicin/cellobiose) PTS system EIICB component: O3K_06000; sugar PTS system EIIA component: O3K_07315.
- Arbutin 6-phosphate => beta-D-Glucose 6-phosphate. Arbutin 6-phosphate + H2O <=> Hydroquinone + beta-D-Glucose 6-phosphate (R05133, EC 3.2.1.86). Catalysed by 6-phospho-beta-glucosidase: O3K_11295; 6-phospho-beta-glucosidase: celA, O3K_04960, O3K_05995, O3K_25240.

[Modules complete in this genome]
- Glycolysis, core module involving three-carbon compounds (M00002)
- Gluconeogenesis, oxaloacetate => fructose-6P (M00003)
- Glycolysis (Embden-Meyerhof pathway), glucose => pyruvate (M00001)
- Pyruvate oxidation, pyruvate => acetyl-CoA (M00307)
